AGORA2 Staphylococcus aureus M0529: Purine catabolism
Organism: Staphylococcus aureus M0529
10 reactions and 9 genes.

reaction | equation | compartment | EC | gene rule | PMID
5AIZCDC: 5aizc decarboxylase | 5-amino-1-(5-phospho-D-ribosyl)imidazole-4-carboxylate + H+ → 5-amino-1-(5-phospho-D-ribosyl)imidazole + CO2 | cytosol | 4.1.1.21 | (U5E_RS12695 and U5E_RS12700) or U5E_RS12700 or U5E_RS12695 | -
ADNUC: adenosine hydrolase | Adenosine + H2O → Adenine + D-ribose | cytosol | 3.2.2.8 | U5E_RS08805 | -
PUNP2: Purine-Nucleoside Phosphorylase (Deoxyadenosine) | 2-deoxyadenosine + phosphate ⇌ 2-Deoxy-D-ribose 1-phosphate + Adenine | cytosol | 2.4.2.1 | U5E_RS08280 or U5E_RS04865 | -
PUNP4: Purine-Nucleoside Phosphorylase (Deoxyguanosine) | Deoxyguanosine + phosphate ⇌ 2-Deoxy-D-ribose 1-phosphate + Guanine | cytosol | 2.4.2.1, 2.4.2.4 | U5E_RS08280 or U5E_RS04865 | -
PUNP6: Purine-Nucleoside Phosphorylase (Deoxyinosine) | Deoxyinosine + phosphate ⇌ 2-Deoxy-D-ribose 1-phosphate + Hypoxanthine | cytosol | 2.4.2.1, 2.4.2.4 | U5E_RS08280 or U5E_RS04865 | -
PUNP5: Purine-Nucleoside Phosphorylase (Inosine) | Inosine + phosphate ⇌ Hypoxanthine + alpha-D-Ribose 1-phosphate | cytosol | 2.4.2.1, 2.4.2.15 | U5E_RS04865 or U5E_RS08280 | -
PUNP3: Purine-Nucleoside Phosphorylase (Guanosine) | Guanosine + phosphate ⇌ Guanine + alpha-D-Ribose 1-phosphate | cytosol | 2.4.2.1, 2.4.2.15 | U5E_RS08280 or U5E_RS04865 | -
NTD11: 5-Nucleotidase (IMP) | H2O + IMP → Inosine + phosphate | cytosol | 3.1.3.5, 3.1.3.99 | U5E_RS07800 | -
XPPT: xanthine phosphoribosyltransferase | 5-Phospho-alpha-D-ribose 1-diphosphate + Xanthine → Diphosphate + Xanthosine 5-phosphate | cytosol | 2.4.2.22, 2.4.2.8 | 1158462.3.1089.peg | -
XPPTr: Xanthine phosphoribosyltransferase, reversible | Diphosphate + Xanthosine 5-phosphate ⇌ 5-Phospho-alpha-D-ribose 1-diphosphate + Xanthine | cytosol | 2.4.2.22, 2.4.2.8 | U5E_RS09995 or U5E_RS09495 | -

Genes: U5E_RS12695, U5E_RS12700, U5E_RS08805, U5E_RS07800, U5E_RS08280, U5E_RS04865, 1158462.3.1089.peg, U5E_RS09995, U5E_RS09495